One subsystem of AGORA2 Acinetobacter baumannii ABNIH1, a genome-scale metabolic model of Acinetobacter baumannii ABNIH1, version 2.01: 18 reactions and 6 genes.

1. Hydrolysis of L-alanyl-L-aspartate, EC 3.4.11.23
   L-alanyl-L-aspartate + H2O ⇌ L-alanine + L-aspartate  (cytosol)
   Genes: (ABNIH1_RS23620 or ABNIH1_RS36290) or ABNIH1_RS32120 or (ABNIH1_RS22445 or ABNIH1_RS28630) or ABNIH1_RS23350

2. Hydrolysis of L-alanyl-L-glutamine, EC 3.4.11.23
   L-alanyl-L-glutamine + H2O ⇌ L-alanine + L-glutamine  (cytosol)
   Genes: (ABNIH1_RS36290 or ABNIH1_RS23620) or ABNIH1_RS32120 or (ABNIH1_RS22445 or ABNIH1_RS28630) or ABNIH1_RS23350

3. Hydrolysis of L-alanyl-L-glutamate, EC 3.4.11.23
   L-alanyl-L-glutamate + H2O ⇌ L-alanine + L-glutamate  (cytosol)
   Genes: (ABNIH1_RS36290 or ABNIH1_RS23620) or ABNIH1_RS32120 or (ABNIH1_RS22445 or ABNIH1_RS28630) or ABNIH1_RS23350

4. Hydrolysis of L-alanylglycine, EC 3.4.11.23
   L-alanylglycine + H2O ⇌ L-alanine + Glycine  (cytosol)
   Genes: (ABNIH1_RS23620 or ABNIH1_RS36290) or ABNIH1_RS32120 or (ABNIH1_RS22445 or ABNIH1_RS28630) or ABNIH1_RS23350

5. Hydrolysis of L-alanyl-L-histidine, EC 3.4.11.23
   L-alanyl-L-histidine + H2O ⇌ L-alanine + L-histidine  (cytosol)
   Genes: (ABNIH1_RS36290 or ABNIH1_RS23620) or ABNIH1_RS32120 or (ABNIH1_RS28630 or ABNIH1_RS22445) or ABNIH1_RS23350

6. Hydrolysis of L-alanyl-L-leucine, EC 3.4.11.23
   L-alanyl-L-leucine + H2O ⇌ L-alanine + L-leucine  (cytosol)
   Genes: (ABNIH1_RS23620 or ABNIH1_RS36290) or ABNIH1_RS32120 or (ABNIH1_RS28630 or ABNIH1_RS22445) or ABNIH1_RS23350

7. Hydrolysis of L-alanyl-L-threonine, EC 3.4.11.23
   L-alanyl-L-threonine + H2O ⇌ L-alanine + L-threonine  (cytosol)
   Genes: (ABNIH1_RS23620 or ABNIH1_RS36290) or ABNIH1_RS32120 or (ABNIH1_RS28630 or ABNIH1_RS22445) or ABNIH1_RS23350

8. Hydrolysis of L-methionyl-L-alanine, EC 3.4.11.23
   H2O + L-methionyl-L-alanine ⇌ L-alanine + L-methionine  (cytosol)
   Genes: (ABNIH1_RS23620 or ABNIH1_RS36290) or ABNIH1_RS32120 or (ABNIH1_RS22445 or ABNIH1_RS28630) or ABNIH1_RS23350

9. Hydrolysis of Glycyl-L-methionine, EC 3.4.11.23
   Glycyl-L-methionine + H2O ⇌ Glycine + L-methionine  (cytosol)
   Genes: (ABNIH1_RS36290 or ABNIH1_RS23620) or ABNIH1_RS32120 or (ABNIH1_RS22445 or ABNIH1_RS28630) or ABNIH1_RS23350

10. Hydrolysis of Glycyl-L-asparagine, EC 3.4.11.23
   Glycyl-L-asparagine + H2O ⇌ L-asparagine + Glycine  (cytosol)
   Genes: (ABNIH1_RS36290 or ABNIH1_RS23620) or ABNIH1_RS32120 or (ABNIH1_RS22445 or ABNIH1_RS28630) or ABNIH1_RS23350

11. Hydrolysis of Glycyl-L-aspartate, EC 3.4.11.23
   Glycyl-L-aspartate + H2O ⇌ L-aspartate + Glycine  (cytosol)
   Genes: (ABNIH1_RS36290 or ABNIH1_RS23620) or ABNIH1_RS32120 or (ABNIH1_RS28630 or ABNIH1_RS22445) or ABNIH1_RS23350

12. Hydrolysis of Glycyl-L-glutamine, EC 3.4.11.23
   Glycyl-L-glutamine + H2O ⇌ L-glutamine + Glycine  (cytosol)
   Genes: (ABNIH1_RS23620 or ABNIH1_RS36290) or ABNIH1_RS32120 or (ABNIH1_RS22445 or ABNIH1_RS28630) or ABNIH1_RS23350

13. Hydrolysis of Glycyl-L-glutamate, EC 3.4.11.23
   Glycyl-L-glutamate + H2O ⇌ L-glutamate + Glycine  (cytosol)
   Genes: (ABNIH1_RS36290 or ABNIH1_RS23620) or ABNIH1_RS32120 or (ABNIH1_RS28630 or ABNIH1_RS22445) or ABNIH1_RS23350

14. Hydrolysis of Glycylleucine, EC 3.4.11.2
   Glycylleucine + H2O ⇌ Glycine + L-leucine  (cytosol)
   Genes: (ABNIH1_RS23620 or ABNIH1_RS36290) or ABNIH1_RS32120 or (ABNIH1_RS22445 or ABNIH1_RS28630) or ABNIH1_RS23350

15. Hydrolysis of Glycylphenylalanine, EC 3.4.11.2
   Glycylphenylalanine + H2O ⇌ Glycine + L-phenylalanine  (cytosol)
   Genes: (ABNIH1_RS36290 or ABNIH1_RS23620) or ABNIH1_RS32120 or (ABNIH1_RS22445 or ABNIH1_RS28630) or ABNIH1_RS23350

16. Hydrolysis of Prolylglycine, EC 3.4.13.18
   Glycylproline + H2O ⇌ Glycine + L-proline  (cytosol)
   Genes: (ABNIH1_RS23620 or ABNIH1_RS36290) or ABNIH1_RS32120 or (ABNIH1_RS22445 or ABNIH1_RS28630) or ABNIH1_RS23350

17. Hydrolysis of Glycyl-L-tyrosine, EC 3.4.11.23
   Glycyl-L-tyrosine + H2O ⇌ Glycine + L-tyrosine  (cytosol)
   Genes: (ABNIH1_RS23620 or ABNIH1_RS36290) or ABNIH1_RS32120 or (ABNIH1_RS22445 or ABNIH1_RS28630) or ABNIH1_RS23350

18. Gly-Cys aminopeptidase
   Gly-Cys + H2O → L-cysteine + Glycine  (cytosol)
   Genes: (ABNIH1_RS36290 or ABNIH1_RS23620) or ABNIH1_RS32120 or (ABNIH1_RS22445 or ABNIH1_RS28630) or ABNIH1_RS23350

Subsystem: Peptide metabolism